A KEGG organism pathway
Organism: Bacillus sp. Pc3 (Prokaryotes > Bacteria > Bacilli > Bacillus)
Genes are placed on KEGG's reference pathway by orthology. The organism may not use every step.

Reaction sequence 1 (genes listed for only part of it)
1. Acetyl-CoA + Oxaloacetate <=> Citrate. Citrate + CoA <=> Acetyl-CoA + H2O + Oxaloacetate (R00351, EC 2.3.3.1, 2.3.3.5). Catalysed by citrate synthase: SB24_05030, SB24_15580, SB24_17515.
2. Citrate <=> cis-Aconitate. Citrate <=> cis-Aconitate + H2O (R01325, EC 4.2.1.3). Catalysed by aconitate hydratase: SB24_00785.
3. cis-Aconitate <=> Isocitrate. Isocitrate <=> cis-Aconitate + H2O (R01900, EC 4.2.1.3). Catalysed by aconitate hydratase: SB24_00785.
4. Isocitrate => Glyoxylate. Reaction R00479. No gene is listed for this step.
5. Acetyl-CoA + Glyoxylate => (S)-Malate. Reaction R00472 or R00473 then R10612. No gene is listed for this step.
6. (S)-Malate <=> Oxaloacetate. (S)-Malate + NAD+ <=> Oxaloacetate + NADH + H+ (R00342, EC 1.1.1.37). Catalysed by malate dehydrogenase: SB24_15590.

Further reactions
Acetyl-CoA => Acetoacetyl-CoA. 2 Acetyl-CoA <=> CoA + Acetoacetyl-CoA (R00238, EC 2.3.1.9). Catalysed by acetyl-CoA C-acetyltransferase: SB24_04605, SB24_17500.
(2S)-Ethylmalonyl-CoA <=> (2R)-Ethylmalonyl-CoA (R09979, EC 5.1.99.1). Catalysed by methylmalonyl-CoA/ethylmalonyl-CoA epimerase: SB24_17610.
Propanoyl-CoA => (S)-Methylmalonyl-CoA. ATP + Propanoyl-CoA + HCO3- <=> ADP + Orthophosphate + (S)-Methylmalonyl-CoA (R01859, EC 6.4.1.3). Catalysed by propionyl-CoA carboxylase beta subunit: SB24_17615.
(S)-Methylmalonyl-CoA => (R)-Methylmalonyl-CoA. (R)-Methylmalonyl-CoA <=> (S)-Methylmalonyl-CoA (R02765, EC 5.1.99.1). Catalysed by methylmalonyl-CoA/ethylmalonyl-CoA epimerase: SB24_17610.
Glycolate + Oxygen <=> Glyoxylate + Hydrogen peroxide (R00475, EC 1.1.3.15). Catalysed by glycolate dehydrogenase FAD-linked subunit: SB24_15795; glycolate dehydrogenase iron-sulfur subunit: SB24_15790.
Hydrogen peroxide => Oxygen. 2 Hydrogen peroxide <=> Oxygen + 2 H2O (R00009, EC 1.11.1.6). Catalysed by catalase: SB24_05345, SB24_10665, SB24_10775.
Glyoxylate + L-Glutamate => 2-Oxoglutarate + Glycine. Glycine + 2-Oxoglutarate <=> Glyoxylate + L-Glutamate (R00372, EC 2.6.1.-). Catalysed by 2-aminoadipate transaminase: SB24_13000.
Glyoxylate => Glycine. L-Alanine + Glyoxylate <=> Pyruvate + Glycine (R00369, EC 2.6.1.-). Catalysed by 2-aminoadipate transaminase: SB24_13000.
Glycine => L-Serine. 5,10-Methylenetetrahydrofolate + Glycine + H2O <=> Tetrahydrofolate + L-Serine (R00945, EC 2.1.2.1). Catalysed by glycine hydroxymethyltransferase: SB24_11670.
Hydroxypyruvate => D-Glycerate. D-Glycerate + NAD+ <=> Hydroxypyruvate + NADH + H+ (R01388, EC 1.1.1.81). Catalysed by glyoxylate/hydroxypyruvate/2-ketogluconate reductase: SB24_12770.
Hydroxypyruvate => D-Glycerate. D-Glycerate + NADP+ <=> Hydroxypyruvate + NADPH + H+ (R01392, EC 1.1.1.79, 1.1.1.81). Catalysed by glyoxylate/hydroxypyruvate/2-ketogluconate reductase: SB24_12770.
Glycine => Ammonia. Glycine + Tetrahydrofolate + NAD+ <=> 5,10-Methylenetetrahydrofolate + Ammonia + CO2 + NADH + H+ (R01221, EC 1.4.1.27). Catalysed by glycine cleavage system P protein (glycine dehydrogenase) subunit 1: SB24_17280; glycine cleavage system P protein (glycine dehydrogenase) subunit 2: SB24_17285; dihydrolipoyl dehydrogenase: SB24_02465, acoL (SB24_05750), SB24_17555; glycine cleavage system T protein (aminomethyltransferase): SB24_17275; glycine cleavage system H protein: SB24_13795.
Oxalate => Formate. Oxalate <=> Formate + CO2 (R00522, EC 4.1.1.2). Catalysed by oxalate decarboxylase: SB24_13550, SB24_18380.
Formate <=> CO2. Formate + NAD+ <=> H+ + CO2 + NADH (R00519, EC 1.17.1.9). Catalysed by formate dehydrogenase major subunit: SB24_03675, SB24_16535.
Glycolate <=> Glyoxylate. Glycolate + NADP+ <=> Glyoxylate + NADPH + H+ (R00465, EC 1.1.1.79). Catalysed by glyoxylate/hydroxypyruvate/2-ketogluconate reductase: SB24_12770.
Glycolate => Glyoxylate. Glycolate + Acceptor <=> Glyoxylate + Reduced acceptor (R00476, EC 1.1.99.14). Catalysed by glycolate dehydrogenase FAD-linked subunit: SB24_15795; glycolate dehydrogenase iron-sulfur subunit: SB24_15790.
L-Glutamate => L-Glutamine. ATP + L-Glutamate + Ammonia <=> ADP + Orthophosphate + L-Glutamine (R00253, EC 6.3.1.2). Catalysed by glutamine synthetase: SB24_01040.
D-Glycerate => 2-Phospho-D-glycerate. D-Glycerate + ATP <=> 2-Phospho-D-glycerate + ADP (R08572, EC 2.7.1.165). Catalysed by glycerate 2-kinase: SB24_09650.
Acetate => Acetyl-CoA. ATP + Acetate + CoA <=> AMP + Diphosphate + Acetyl-CoA (R00235, EC 6.2.1.1). Catalysed by acetyl-CoA synthetase: SB24_15305, SB24_15420.
4-Hydroxy-2-oxoglutarate <=> Pyruvate + Glyoxylate (R00470, EC 4.1.3.42). Catalysed by 2-dehydro-3-deoxyphosphogluconate aldolase / (4S)-4-hydroxy-2-oxoglutarate aldolase: SB24_00705.
N-Formylderivatives => Formate. 10-Formyltetrahydrofolate + H2O <=> Formate + Tetrahydrofolate (R00944, EC 3.5.1.10). Catalysed by formyltetrahydrofolate deformylase: SB24_03245.
meso-Tartaric acid <=> 2-Hydroxy-3-oxosuccinate. meso-Tartaric acid + NAD+ <=> 2-Hydroxy-3-oxosuccinate + NADH + H+ (R02545, EC 1.1.1.93). Catalysed by tartrate dehydrogenase/decarboxylase / D-malate dehydrogenase: SB24_06820.
(R,R)-Tartaric acid <=> 2-Hydroxy-3-oxosuccinate. (R,R)-Tartaric acid + NAD+ <=> 2-Hydroxy-3-oxosuccinate + NADH + H+ (R06180, EC 1.1.1.93). Catalysed by tartrate dehydrogenase/decarboxylase / D-malate dehydrogenase: SB24_06820.

Compounds on the reference map, across all species
Oxygen; CO2; Ammonia; Pyruvate; Acetyl-CoA; L-Glutamate; 2-Oxoglutarate; Hydrogen peroxide; Acetate; Oxaloacetate; Glycine; Succinate; Glyoxylate; L-Aspartate; Formate; L-Glutamine; L-Serine; Succinyl-CoA; Propanoyl-CoA; Glycerone phosphate; Butanoyl-CoA; (S)-Malate; Citrate; Glycolate; Hydroxypyruvate; 3-Phospho-D-glycerate; Oxalate; D-Glycerate; Glycolaldehyde; Isocitrate; Oxalyl-CoA; Acetoacetyl-CoA; cis-Aconitate; meso-Tartaric acid; 2-Phospho-D-glycerate; (S)-Methylmalonyl-CoA; Formyl-CoA; Crotonoyl-CoA; Pentanoyl-CoA; (R,R)-Tartaric acid; Dihydroxyfumarate; 2-Phosphoglycolate; 4-Hydroxy-2-oxoglutarate; 2-Hydroxy-3-oxopropanoate; D-Ribulose 1,5-bisphosphate; (R)-Methylmalonyl-CoA; Ethylene glycol; Mesaconate; 3-Ethylmalate; 3-Oxalomalate; 3-Propylmalate; Formyl phosphate; 2-Hydroxy-3-oxoadipate; 2-Hydroxy-3-oxosuccinate; trans-2,3-Epoxysuccinate; (R)-3-Hydroxybutanoyl-CoA; L-threo-3-Methylaspartate; L-Malyl-CoA; Iminoaspartate; L-erythro-3-Methylmalyl-CoA; 2-Methylfumaryl-CoA; N-Formylderivatives; (2S)-Ethylmalonyl-CoA; (2S)-Methylsuccinyl-CoA; D-erythro-3-Hydroxyaspartate; (2R)-Ethylmalonyl-CoA; D-Ribulose 1-phosphate

The pathway described above: Glyoxylate and dicarboxylate metabolism - Bacillus sp. Pc3
KEGG pathway bacp00630
Class: Metabolism > Carbohydrate metabolism

Modules complete in this genome
Glycine cleavage system (M00621)

Related pathways
Glycolysis / Gluconeogenesis; Citrate cycle (TCA cycle); Pentose phosphate pathway; Ascorbate and aldarate metabolism; Fatty acid degradation; Purine metabolism; Alanine, aspartate and glutamate metabolism; Glycine, serine and threonine metabolism; Cysteine and methionine metabolism; Pyruvate metabolism; Carbon fixation by Calvin cycle; Vitamin B6 metabolism; Nitrogen metabolism
